Cysteine metabolism in Acinetobacter baumannii strain 470.3356
Subsystem of iCN718 strain model 470.3356, a genome-scale metabolic model of Acinetobacter baumannii strain 470.3356. It holds 12 reactions and 10 genes.

reaction | equation | compartment | EC | gene rule | PMID
L-Cystine Lysteine-lyase (deaminating) | L Cystine C6H12N2O4S2 + H2O -> Ammonium + Pyruvate + Thiocysteine | cytosol | 4.4.1.1, 4.4.1.8, 4.4.1. | ABAYE0405 | -
D-cysteine desulfhydrase | D-Cysteine + H2O <-> Hydrogen sulfide + Ammonium + Pyruvate | cytosol | 4.4.1.15 | ABAYE3037 | -
Cysteine synthase | O-Acetyl-L-serine + Hydrogen sulfide -> Acetate + L-Cysteine + H+ | cytosol | 2.5.1.47, 2.5.1.65 | ABAYE3184 or ABAYE3696 | -
ASPA1 | L-Cysteate + 2-Oxoglutarate <-> Acetate + L-Glutamate | cytosol | - | ABAYE0951 | -
Cysteine transaminase | L-Glutamate + Mercaptopyruvate -> 2-Oxoglutarate + L-Cysteine | cytosol | 2.6.1.1, 2.6.1.3 | ABAYE0951 | -
ASPA2 | 3-Sulfino-L-alanine + 2-Oxoglutarate -> 3-Sulfinopyruvate + L-Glutamate | cytosol | - | ABAYE0951 | -
Cysteine Desulfhydrase | L-Cysteine + H2O -> Hydrogen sulfide + Ammonium + Pyruvate | cytosol | 4.4.1.1, 4.4.1.28, 4.4.1.8 | ABAYE0405 | -
Cysteinyl-tRNA synthetase | ATP C10H12N5O13P3 + L-Cysteine + TRNA(Cys) -> AMP C10H12N5O7P + L-Cysteinyl-tRNA(Cys) + Diphosphate | cytosol | 6.1.1.15, 6.1.1.16 | ABAYE2493 | -
Serine O-acetyltransferase | Acetyl-CoA + L-Serine <-> O-Acetyl-L-serine + CoA | cytosol | 2.3.1.30 | ABAYE2191 or ABAYE2248 | -
O-acetyl-L-serine sulfhydrylase | O-Acetyl-L-serine + Thiosulfate -> Acetate + S-Sulfo-L-cysteine | cytosol | 2.5.1.47 | ABAYE3184 or ABAYE3696 | -
Cysteine synthase  Thiosulfate | O-Acetyl-L-serine + Reduced thioredoxin + Thiosulfate -> Acetate + L-Cysteine + H+ + Sulfite + Oxidized thioredoxin | cytosol | 2.5.1.47, 2.5.1.49, 4.2.99.8 | ABAYE3184 or ABAYE3696 or ABAYE0264 | -
L-Serine hydro-lyase | L-Serine -> 2-Aminoacrylate + H2O | cytosol | 4.3.1.17 | ABAYE2377 | -

Genes: ABAYE0405, ABAYE2191, ABAYE2248, ABAYE3184, ABAYE3696, ABAYE2377, ABAYE2493, ABAYE3037, ABAYE0264, ABAYE0951